One subsystem of AGORA2 Klebsiella pneumoniae ATCC BAA 1705, a genome-scale metabolic model of Klebsiella pneumoniae ATCC BAA 1705, version 2.01: 13 reactions and 14 genes.
Reactions are grouped by the subsystem they have in other AGORA2 strains.

1. adenylsuccinate lyase, EC 4.3.2.2
   N6-(1,2-Dicarboxyethyl)-AMP <-> AMP + Fumarate  (cytoplasm)
   Genes: WP_004150804.1 or KPBAA1705_RS18265 or WP_004150804.1 or KPBAA1705_RS18265

2. adenylosuccinate lyase, EC 4.3.2.2
   (S)-2-[5-Amino-1-(5-phospho-D-ribosyl)imidazole-4-carboxamido]succinate <-> 5-Amino-1-(5-Phospho-D-ribosyl)imidazole-4-carboxamide + Fumarate  (cytoplasm)
   Genes: KPBAA1705_RS18265 or WP_004150804.1 or KPBAA1705_RS18265 or WP_004150804.1

3. Phosphoribosylaminoimidazolecarboxamide Formyltransferase, EC 2.1.2.3
   10-Formyltetrahydrofolate + 5-Amino-1-(5-Phospho-D-ribosyl)imidazole-4-carboxamide <-> 5-Formamido-1-(5-phospho-D-ribosyl)imidazole-4-carboxamide + 5,6,7,8-Tetrahydrofolate  (cytoplasm)
   Genes: 1276652.3.2671_12.peg

4. IMP Cyclohydrolase, EC 2.1.2.3, 3.5.4.10
   H2O + IMP <-> 5-Formamido-1-(5-phospho-D-ribosyl)imidazole-4-carboxamide  (cytoplasm)
   Genes: 1276652.3.2671_12.peg

5. Glutamine Phosphoribosyldiphosphate Amidotransferase, EC 2.4.2.14
   L-glutamine + H2O + 5-Phospho-alpha-D-ribose 1-diphosphate -> L-glutamate + Diphosphate + 5-Phospho-beta-D-ribosylamine  (cytoplasm)
   Genes: 1276652.3.1100.peg

6. phosphoribosylglycinamide synthetase, EC 6.3.4.13
   ATP + Glycine + 5-Phospho-beta-D-ribosylamine -> ADP + N1-(5-Phospho-D-ribosyl)glycinamide + H+ + phosphate  (cytoplasm)
   Genes: 1276652.3.2670.peg

7. phosphoribosylglycinamide formyltransferase, irreversible, EC 2.1.2.2
   10-Formyltetrahydrofolate + N1-(5-Phospho-D-ribosyl)glycinamide -> N2-Formyl-N1-(5-phospho-D-ribosyl)glycinamide + H+ + 5,6,7,8-Tetrahydrofolate  (cytoplasm)
   Genes: 1276652.3.2510_4.peg or 1276652.3.302_3.peg

8. Phosphoribosylformylglycinamidine Synthase, EC 6.3.5.3
   ATP + N2-Formyl-N1-(5-phospho-D-ribosyl)glycinamide + L-glutamine + H2O -> ADP + 2-(Formamido)-N1-(5-phospho-D-ribosyl)acetamidine + L-glutamate + H+ + phosphate  (cytoplasm)
   Genes: 1276652.3.195_5_6.peg or 1276652.3.195_5_6.peg

9. phosphoribosylaminoimidazole synthase, EC 6.3.3.1
   ATP + 2-(Formamido)-N1-(5-phospho-D-ribosyl)acetamidine -> ADP + 5-amino-1-(5-phospho-D-ribosyl)imidazole + 2 H+ + phosphate  (cytoplasm)
   Genes: 1276652.3.303_8.peg

10. Phosphoribosylaminoimidazole carboxylase, EC 4.1.1.21
   5-amino-1-(5-phospho-D-ribosyl)imidazole + ATP + Bicarbonate -> 5-amino-1-(5-phospho-D-ribosyl)imidazole-4-carboxylate + ADP + H+ + phosphate  (cytoplasm)
   Genes: 1276652.3.2145_15.peg

11. phosphoribosylaminoimidazolesuccinocarboxamide synthase, EC 6.3.2.6
   5-amino-1-(5-phospho-D-ribosyl)imidazole-4-carboxylate + L-aspartate + ATP -> (S)-2-[5-Amino-1-(5-phospho-D-ribosyl)imidazole-4-carboxamido]succinate + ADP + H+ + phosphate  (cytoplasm)
   Genes: 1276652.3.318_10.peg

12. GAR transformylase-T, EC 2.1.2.-
   ATP + Formate + N1-(5-Phospho-D-ribosyl)glycinamide -> ADP + N2-Formyl-N1-(5-phospho-D-ribosyl)glycinamide + H+ + phosphate  (cytoplasm)
   Genes: WP_004151450.1 or KPBAA1705_RS15295

13. Insosine Kinase, EC 2.7.1.73
   ATP + Inosine -> ADP + H+ + IMP  (cytoplasm)
   Genes: KPBAA1705_RS17185

Genes: WP_004150804.1, KPBAA1705_RS18265, 1276652.3.2671_12.peg, 1276652.3.2145_15.peg, 1276652.3.2510_4.peg, 1276652.3.302_3.peg, WP_004151450.1, KPBAA1705_RS15295, 1276652.3.1100.peg, KPBAA1705_RS17185, 1276652.3.2670.peg, 1276652.3.303_8.peg, 1276652.3.318_10.peg, 1276652.3.195_5_6.peg

Subsystem: Purine synthesis